Phospholipid Biosynthesis CL(15:0cycw5/18:1(9Z)/16:1(9Z)/16:1(9Z)) (SMP0121495, PW122803)

Organism: Pseudomonas aeruginosa
Category: Metabolite Pathway / Metabolic
Propagated by homology from SMP0001183

Summary
Phospholipids are membrane components in P. aeruginosa. All phospholipids contain sn-glycerol-3-phosphate esterified with fatty acids at the sn-1 and sn-2 positions. The reaction starts from a glycerone phosphate (dihydroxyacetone phosphate) produced in glycolysis. The glycerone phosphate is transformed into an sn-glycerol 3-phosphate (glycerol 3 phosphate) by NADPH-driven glycerol-3-phosphate dehydrogenase. sn-Glycerol 3-phosphate is transformed to a 1-acyl-sn-glycerol 3-phosphate (lysophosphatidic acid). This can be achieved by an sn-glycerol-3-phosphate acyltransferase that interacts either with a long-chain acyl-CoA or with an acyl-[acp]. The 1-acyl-sn-glycerol 3-phosphate is transformed into a 1,2-diacyl-sn-glycerol 3-phosphate (phosphatidic acid) through a 1-acylglycerol-3-phosphate O-acyltransferase. This compound is then converted into a CPD-diacylglycerol through a CTP phosphatidate cytididyltransferase. CPD-diacylglycerol can be transformed either into an L-1-phosphatidylserine or an L-1-phosphatidylglycerol-phosphate through a phosphatidylserine synthase or a phosphatidylglycerophosphate synthase, respectively. The L-1-phosphatidylserine transforms into L-1-phosphatidylethanolamine through a phosphatidylserine decarboxylase. On the other hand, L-1-phosphatidylglycerol-phosphate gets transformed into an L-1-phosphatidyl-glycerol through a phosphatidylglycerophosphatase. These 2 products combine to produce a cardiolipin and an ethanolamine. The L-1 phosphatidyl-glycerol can also interact with cardiolipin synthase resulting in a glycerol and a cardiolipin.

Proteins
Cardiolipin synthase A (clsA, B7V5T6); acyl-[acp]; Phosphatidylserine decarboxylase proenzyme (psd, A6VD70); Glycerol-3-phosphate acyltransferase (plsB, B7V2U0)

Metabolites
9,10-Methylenetetradecanoyl-CoA; CDP-DG(15:0cycw5/18:1(9Z)); CDP-DG(16:1(9Z)/16:1(9Z)); CL(15:0cycw5/18:1(9Z)/16:1(9Z)/16:1(9Z)); Carbon dioxide; Coenzyme A; Cytidine monophosphate; Cytidine triphosphate; Dihydroxyacetone phosphate; Ethanolamine; Glycerol; Glycerol 3-phosphate; Hydrogen Ion; L-Serine; LPA(15:0cycw5/0:0); NADP; NADPH; Oleoyl-CoA; PA(15:0cycw5/18:1(9Z)); PE(15:0cycw5/18:1(9Z)); PG(15:0cycw5/18:1(9Z)); PG(16:1(9Z)/16:1(9Z)); PGP(16:1(9Z)/16:1(9Z)); PS(15:0cycw5/18:1(9Z)); Phosphate; Pyrophosphate; Water; a holo-[acyl-carrier protein]

Reactions and transport
1. Dihydroxyacetone phosphate + Hydrogen Ion + NADPH => NADP + Glycerol 3-phosphate; catalyst: glycerol-3-phosphate dehydrogenase (aerobic); EC 1.1.1.94
2. Glycerol 3-phosphate + 9,10-Methylenetetradecanoyl-CoA => Coenzyme A + LPA(15:0cycw5/0:0); catalyst: Glycerol-3-phosphate acyltransferase (plsB)
3. LPA(15:0cycw5/0:0) + acyl-[acp] => a holo-[acyl-carrier protein] + PA(15:0cycw5/18:1(9Z)); EC 2.3.1.51
4. Cytidine triphosphate + Hydrogen Ion + PA(15:0cycw5/18:1(9Z)) => CDP-DG(15:0cycw5/18:1(9Z)) + Pyrophosphate
5. L-Serine + CDP-DG(15:0cycw5/18:1(9Z)) => Cytidine monophosphate + Hydrogen Ion + PS(15:0cycw5/18:1(9Z))
6. Hydrogen Ion + PS(15:0cycw5/18:1(9Z)) => Carbon dioxide + PE(15:0cycw5/18:1(9Z)); catalyst: Phosphatidylserine decarboxylase proenzyme (psd)
7. LPA(15:0cycw5/0:0) + Oleoyl-CoA => Coenzyme A + PA(15:0cycw5/18:1(9Z))
8. CDP-DG(16:1(9Z)/16:1(9Z)) + Glycerol 3-phosphate => Cytidine monophosphate + PGP(16:1(9Z)/16:1(9Z)) + Hydrogen Ion; EC 2.7.8.5
9. PGP(16:1(9Z)/16:1(9Z)) + Water => PG(16:1(9Z)/16:1(9Z)) + Phosphate; catalyst: phosphatidylglycerophosphatase
10. PG(15:0cycw5/18:1(9Z)) + PG(16:1(9Z)/16:1(9Z)) => Glycerol + CL(15:0cycw5/18:1(9Z)/16:1(9Z)/16:1(9Z)); catalyst: cardiolipin synthase (clsA); EC 2.7.8.-
11. PG(16:1(9Z)/16:1(9Z)) + PE(15:0cycw5/18:1(9Z)) => Ethanolamine + CL(15:0cycw5/18:1(9Z)/16:1(9Z)/16:1(9Z))
12. acyl-[acp] + Glycerol 3-phosphate => a holo-[acyl-carrier protein] + LPA(15:0cycw5/0:0); catalyst: Glycerol-3-phosphate acyltransferase (plsB); EC 2.3.1.15

Linked pathways
Glycolysis and Pyruvate Dehydrogenase (SMP0000807) via Dihydroxyacetone phosphate

References
PMID 17038190, PMID 28767643, PMID 8654980, PMID 10984043, PMID 19047519